Pyruvate metabolism in Escherichia coli EC1866
Subsystem of AGORA2 Escherichia coli EC1866, a genome-scale metabolic model of Escherichia coli EC1866, version 2.01. It holds 35 reactions and 69 genes.

1. S-(2-Hydroxyacyl)glutathione hydrolase (2HAGH)
   H2O + S-(2-Hydroxyacyl)glutathione <=> 2-Hydroxy carboxylate + Reduced glutathione  (cytosol)
   Genes: WP_000286494.1

2. Lactoylglutathione Lyase (LGTHL), EC 4.4.1.5
   Reduced glutathione + methylglyoxal => (R)-S-lactoylglutathionate(1-)  (cytosol)
   Genes: WP_001237796.1 or ECEC1866_RS16225

3. Hydroxyacylglutathione Hydrolase (GLYOX), EC 3.1.2.6
   H2O + (R)-S-lactoylglutathionate(1-) => Reduced glutathione + H+ + D-lactate  (cytosol)
   Genes: (WP_001052715.1 or ECEC1866_RS25260) or WP_000286494.1

4. D-Lactate dehydrogenase irreversible (D_LACD), EC 1.1.2.4, 1.1.2.5
   2 Ferricytochrome c + D-lactate => 2 Ferrocytochrome C + 2 H+ + Pyruvate  (cytosol)
   Genes: WP_000097342.1 or ECEC1866_RS12915 or ECEC1866_RS17580

5. 2-aceto-2-hydroxybutanoate synthase (ACHBS), EC 2.2.1.6
   2-Oxobutanoate + H+ + Pyruvate => (S)-2-Aceto-2-hydroxybutanoate + CO2  (cytosol)
   Genes: WP_000751612.1 or WP_000168421.1

6. 4-hydroxy-2-oxohexanoate pyruvate-lyase (propanal-forming) (HOHPL)
   Propanal + Pyruvate <=> 4-Hydroxy-2-oxohexanoate  (cytosol)
   Genes: WP_001013525.1 or ECEC1866_RS24375

7. D-Lactate Dehydrogenase (LDH_D), EC 1.1.1.28
   D-lactate + NAD+ <=> H+ + NADH + Pyruvate  (cytosol)
   Genes: (ECEC1866_RS17580 or ECEC1866_RS12915 or WP_000097342.1) or (WP_000097342.1 or ECEC1866_RS12915 or ECEC1866_RS17580)

8. pyruvate formate lyase (PFL), EC 2.3.1.54
   CoA + Pyruvate => Acetyl-CoA + Formate  (cytosol)
   Genes: (ECEC1866_RS03380 or ECEC1866_RS07740) or (ECEC1866_RS21505 or ECEC1866_RS21915 or ECEC1866_RS03375)

9. acetaldehyde dehydrogenase (acetylating) (ACALD), EC 1.2.1.10
   Acetaldehyde + CoA + NAD+ <=> Acetyl-CoA + H+ + NADH  (cytosol)
   Genes: ECEC1866_RS18505 or WP_000044300.1 or ECEC1866_RS10925

10. Acetyl-CoA:carbon-dioxide ligase (ADP-forming) (ACCOACL), EC 6.4.1.2
   Acetyl-CoA + Carboxybiotin-carboxyl-carrier protein => Holocarboxylase (biotin covalent bound to Lys residue of apoC) + Malonyl-CoA  (cytosol)
   Genes: ECEC1866_RS12025 and ECEC1866_RS00485

11. Pyruvate-flavodoxin oxidoreductase (EC 1.2.7.-) (POR4), EC 1.2.7.1
   Acetyl-CoA + CO2 + Reduced ferredoxin <=> CoA + Oxidized ferredoxin + H+ + Pyruvate  (cytosol)
   Genes: ECEC1866_RS17590

12. pyruvate oxidase (POX), EC 1.2.2.2
   H2O + Pyruvate + Ubiquinone-8 => Acetate + CO2 + Ubiquinol-8  (cytosol)
   Genes: ECEC1866_RS21650

13. acetate kinase (ACKr), EC 2.7.2.1
   Acetate + ATP <=> Acetyl phosphate + ADP  (cytosol)
   Genes: (ECEC1866_RS07735 or ECEC1866_RS12125 or WP_000095707.1) or (ECEC1866_RS07735 or WP_001301837.1)

14. acylphosphatase (2) (ACYP_2), EC 3.6.1.7
   Acetyl phosphate + H2O => Acetate + H+ + phosphate  (cytosol)
   Genes: ECEC1866_RS21180

15. Pyrophosphate:acetate phosphotransferase (PPIACPT)
   Acetate + Diphosphate => Acetyl phosphate + phosphate  (cytosol)
   Genes: ECEC1866_RS24545 or ECEC1866_RS23525 or WP_000038002.1 or WP_000661633.1 or WP_000855395.1

16. phosphotransacetylase (PTAr), EC 2.3.1.8
   Acetyl-CoA + phosphate <=> Acetyl phosphate + CoA  (cytosol)
   Genes: WP_000086716.1 or WP_000582946.1 or ECEC1866_RS12120

17. pyruvate oxidase (PYROX), EC 1.2.3.3
   H+ + O2 + phosphate + Pyruvate => Acetyl phosphate + CO2 + Hydrogen peroxide  (cytosol)
   Genes: WP_000815358.1

18. Formate-hydrogen lyase (FHL), EC 1.2.1.2, 1.12.1.2
   Formate + H+ => CO2 + Hydrogen  (cytosol)

19. D-lactate dehydrogenase (LDH_D2), EC 1.1.2.4
   D-lactate + Ubiquinone-8 => Pyruvate + Ubiquinol-8  (cytosol)
   Genes: ECEC1866_RS17580 or ECEC1866_RS12915 or WP_000097342.1

20. aldehyde dehydrogenase (aminoacetaldehyde, nad[c]) (AACGLYDH), EC 1.2.1.3
   Aminoacetaldehyde + H2O + NAD+ <=> Glycine + 2 H+ + NADH  (cytosol)
   Genes: WP_000048659.1 or WP_000153502.1 or WP_001301920.1 or WP_000115947.1 or WP_001075665.1

21. (R)-Acetoin racemase (ACTNR)
   (R)-Acetoin <=> (S)-Acetoin  (cytosol)
   Genes: WP_000816280.1 or ECEC1866_RS06590

22. 2-Oxogluterate synthase (AKGS), EC 1.2.4.2, 1.8.1.4, 2.3.1.61
   CO2 + NADH + Succinyl-CoA => 2-Oxoglutarate + CoA + NAD+  (cytosol)
   Genes: ECEC1866_RS22685 or ECEC1866_RS22680

23. alcohol dehydrogenase (glycerol) (ALCD19), EC 1.1.1.1
   D-Glyceraldehyde + H+ + NADH <=> Glycerol + NAD+  (cytosol)
   Genes: (WP_000737331.1 or ECEC1866_RS17215 or ECEC1866_RS05405 or ECEC1866_RS24510 or ECEC1866_RS01975 or ECEC1866_RS18505) or WP_001186359.1

24. Alcohol Dehydrogenase (L-Lactaldehyde) (ALCD22_L), EC 1.1.1.21, 1.1.1.6
   (S)-lactaldehyde + NAD+ => H+ + methylglyoxal + NADH  (cytosol)
   Genes: WP_001186359.1

25. Lactaldehyde Dehydrogenase (LCADi), EC 1.2.1.22
   H2O + (S)-lactaldehyde + NAD+ => 2 H+ + L-lactate + NADH  (cytosol)
   Genes: ECEC1866_RS05415 or ECEC1866_RS17490

26. S lactate acetaldehyde lyase formate forming (LACL)
   L-lactate => Acetaldehyde + Formate  (cytosol)
   Genes: ECEC1866_RS01470

27. L-Lactate dehydrogenase, irreversible (L_LACD)
   2 Ferricytochrome c + L-lactate => 2 Ferrocytochrome C + 2 H+ + Pyruvate  (cytosol)
   Genes: ECEC1866_RS05330

28. L-Lactate dehydrogenase (ubiquinone) (L_LACD2), EC 1.1.2.3
   L-lactate + Ubiquinone-8 => Pyruvate + Ubiquinol-8  (cytosol)
   Genes: ECEC1866_RS05330

29. L-Lactate dehydrogenase (menaquinone) (L_LACD3), EC 1.1.2.3
   L-lactate + Menaquinone 8 => Menaquinol 8 + Pyruvate  (cytosol)
   Genes: ECEC1866_RS05330

30. Lactaldehyde reductase (glycolaldehyde) (LCAR2)
   glycolaldehyde + H+ + NADH <=> 1,2-Ethanediol + NAD+  (cytosol)
   Genes: WP_000013596.1 or ECEC1866_RS09345

31. Malic Enzyme (NADP) (ME2), EC 1.1.1.40
   L-malate + NADP+ => CO2 + NADPH + Pyruvate  (cytosol)
   Genes: ECEC1866_RS10885

32. Dihydroxyacetone phosphotransferase (DHAPT), EC 2.7.1.121
   glycerone + Phosphoenolpyruvate => Dihydroxyacetone phosphate + Pyruvate  (cytosol)
   Genes: ECEC1866_RS18705 or ECEC1866_RS18705 or ECEC1866_RS18705 or ECEC1866_RS18700 or ECEC1866_RS18705 or ECEC1866_RS18695

33. Methylglyoxal Synthase (MGSA), EC 4.2.3.3
   Dihydroxyacetone phosphate => methylglyoxal + phosphate  (cytosol)
   Genes: WP_000424181.1 or ECEC1866_RS21210

34. phosphoenolpyruvate carboxylase (PPC), EC 4.1.1.31
   CO2 + H2O + Phosphoenolpyruvate => H+ + Oxaloacetate + phosphate  (cytosol)
   Genes: ECEC1866_RS03355 or WP_001005582.1

35. Pyrophosphate:oxaloacetate carboxy-lyase (transphosphorylating) (PPIOAACL)
   Oxaloacetate + Diphosphate => CO2 + Phosphoenolpyruvate + phosphate  (cytosol)
   Genes: ECEC1866_RS08710 or WP_000122080.1

Genes: WP_000286494.1, WP_000048659.1, WP_000153502.1, WP_001301920.1, WP_000115947.1, WP_001075665.1, ECEC1866_RS18505, WP_000044300.1, ECEC1866_RS10925, ECEC1866_RS12025, ECEC1866_RS00485, WP_000751612.1, WP_000168421.1, ECEC1866_RS07735, ECEC1866_RS12125, WP_000095707.1, WP_001301837.1, WP_000816280.1, ECEC1866_RS06590, ECEC1866_RS21180, ECEC1866_RS22685, ECEC1866_RS22680, WP_000737331.1, ECEC1866_RS17215, ECEC1866_RS05405, ECEC1866_RS24510, ECEC1866_RS01975, WP_001186359.1, ECEC1866_RS18705, ECEC1866_RS18700, ECEC1866_RS18695, WP_000097342.1, ECEC1866_RS12915, ECEC1866_RS17580, WP_001052715.1, ECEC1866_RS25260, WP_001013525.1, ECEC1866_RS24375, ECEC1866_RS01470, ECEC1866_RS05415, ECEC1866_RS17490, WP_000013596.1, ECEC1866_RS09345, WP_001237796.1, ECEC1866_RS16225, ECEC1866_RS05330, ECEC1866_RS10885, WP_000424181.1, ECEC1866_RS21210, ECEC1866_RS03380, ECEC1866_RS07740, ECEC1866_RS21505, ECEC1866_RS21915, ECEC1866_RS03375, ECEC1866_RS17590, ECEC1866_RS21650, ECEC1866_RS03355, WP_001005582.1, ECEC1866_RS24545, ECEC1866_RS23525, WP_000038002.1, WP_000661633.1, WP_000855395.1, ECEC1866_RS08710, WP_000122080.1, WP_000086716.1, WP_000582946.1, ECEC1866_RS12120, WP_000815358.1